C_beijerinckii_791 (DriesClose/Validation-PaRMMoSaHN): L-glutamate degradation II
Organism: an organism or community that the file does not name
8 reactions and 7 genes.

1. L-Aspartate:2-oxoglutarate aminotransferase, EC 2.6.1.1
   2-Oxoglutarate + L-Aspartate <=> L-Glutamate + Oxaloacetate  (cytosol)
   Genes: HFBJIN_09260 or HFBJIN_21080 or HFBJIN_22180

2. L-Phenylalanine:2-oxoglutarate aminotransferase, EC 2.6.1.1, 2.6.1.57, 2.6.1.27
   2-Oxoglutarate + L-Phenylalanine <=> L-Glutamate + Phenylpyruvate  (cytosol)
   Genes: HFBJIN_09260 or HFBJIN_21080 or HFBJIN_22180

3. L-Tyrosine:2-oxoglutarate aminotransferase, EC 2.6.1.1
   2-Oxoglutarate + L-Tyrosine <=> L-Glutamate + p-hydroxyphenylpyruvate  (cytosol)
   Genes: HFBJIN_09260 or HFBJIN_21080 or HFBJIN_22180

4. L-Cysteine:2-oxoglutarate aminotransferase, EC 2.6.1.1
   2-Oxoglutarate + L-Cysteine <=> L-Glutamate + Mercaptopyruvate  (cytosol)
   Genes: HFBJIN_04210 or HFBJIN_09260 or HFBJIN_21080 or HFBJIN_22180

5. L-Cysteate:2-oxoglutarate aminotransferase, EC 2.6.1.1
   2-Oxoglutarate + L-Cysteate <=> L-Glutamate + 3-Sulfopyruvate  (cytosol)
   Genes: HFBJIN_09260 or HFBJIN_21080 or HFBJIN_22180

6. 3-Sulfino-L-alanine:2-oxoglutarate aminotransferase, EC 2.6.1.1
   2-Oxoglutarate + 3-Sulfinoalanine <=> L-Glutamate + 3-Sulfinopyruvate  (cytosol)
   Genes: HFBJIN_09260 or HFBJIN_21080 or HFBJIN_22180

7. L-erythro-4-Hydroxyglutamate:2-oxoglutarate aminotransferase, EC 2.6.1.1
   2-Oxoglutarate + (2S,4R)-2-amino-4-hydroxypentanedioate <=> L-Glutamate + (2R)-2-hydroxy-4-oxopentanedioate  (cytosol)
   Genes: HFBJIN_09260 or HFBJIN_21080 or HFBJIN_22180

8. L-Aspartate ammonia-lyase, EC 4.3.1.1
   L-Aspartate => NH3 + Fumarate  (cytosol)
   Genes: HFBJIN_12180 or HFBJIN_16740 or HFBJIN_16900

Genes: HFBJIN_09260, HFBJIN_21080, HFBJIN_22180, HFBJIN_12180, HFBJIN_16740, HFBJIN_16900, HFBJIN_04210